# De Novo Triacylglycerol Biosynthesis TG(22:0/12:0/15:0) (SMP0101125, PW102165)

Organism: Mus musculus
Category: Metabolic
Propagated by homology from PW027407

## Description
A triglyceride (TG, triacylglycerol, TAG, or triacylglyceride) is an ester derived from glycerol and three fatty acids. Triglycerides are the main constituents of body fat in humans and other animals, as well as vegetable fat. They are also present in the blood to enable the bidirectional transference of adipose fat and blood glucose from the liver, and are a major component of human skin oils (Wikipedia). De novo biosynthesis of triglycerides is also known as the phosphatidic acid pathway, and it is mainly associated with the liver and adipose tissue. All membrane-localized enzymes are coloured dark green in the image. First, dihydroxyacetone phosphate (or glycerone phosphate) from glycolysis is used by the cytosolic enzyme glycerol-3-phosphate dehydrogenase [NAD(+)] to synthesize sn-glycerol 3-phosphate. Second, the mitochondrial outer membrane enzyme glycerol-3-phosphate acyltransferase esterifies an acyl-group to the sn-1 position of sn-glycerol 3-phosphate to form 1-acyl-sn-glycerol 3-phosphate (lysophosphatidic acid or LPA). The next three steps are localized to the endoplasmic reticulum membrane. The enzyme 1-acyl-sn-glycerol-3-phosphate acyltransferase converts LPA into phosphatidic acid (1,2-diacyl-sn-glycerol 3-phosphate) by esterifying an acyl-group to the sn-2 position of the glycerol backbone. Next, magnesium-dependent phosphatidate phosphatase catalyzes the conversion of phosphatidic acid into diacylglycerol. Last, the enzyme diacylglycerol O-acyltransferase synthesizes triacylglycerol from diacylglycerol and a fatty acyl-CoA.

## Reactions
1. NADH + Dihydroxyacetone phosphate + Hydrogen Ion => NAD + Glycerol 3-phosphate; catalysed by Glycerol-3-phosphate dehydrogenase [NAD(+)], cytoplasmic (Gpd1)
2. Docosanoyl-CoA + Glycerol 3-phosphate => Coenzyme A + LPA(22:0/0:0); catalysed by Glycerol-3-phosphate acyltransferase 1, mitochondrial (Gpam)
3. Transport: LPA(22:0/0:0) [Mitochondrial Outer Membrane] => LPA(22:0/0:0) [Endoplasmic Reticulum Membrane]
4. Lauroyl-CoA + LPA(22:0/0:0) => Coenzyme A + PA(22:0/12:0); catalysed by 1-acyl-sn-glycerol-3-phosphate acyltransferase beta (Agpat2)
5. Water + PA(22:0/12:0) => DG(22:0/12:0/0:0) + Phosphate; catalysed by Phosphatidate phosphatase LPIN1 (Lpin1)
6. DG(22:0/12:0/0:0) + Pentadecanoyl-CoA => Coenzyme A + TG(22:0/12:0/15:0); catalysed by Diacylglycerol O-acyltransferase 1 (Dgat1)

## Linked pathways
Glycolysis via Dihydroxyacetone phosphate

## Proteins
Diacylglycerol O-acyltransferase 1 (Dgat1, Q9Z2A7); Glycerol-3-phosphate acyltransferase 1, mitochondrial (Gpam, Q61586); Phosphatidate phosphatase LPIN1 (Lpin1, Q91ZP3); 1-acyl-sn-glycerol-3-phosphate acyltransferase beta (Agpat2, Q8K3K7); Glycerol-3-phosphate dehydrogenase [NAD(+)], cytoplasmic (Gpd1, P13707)

## Metabolites
Coenzyme A; DG(22:0/12:0/0:0); Dihydroxyacetone phosphate; Docosanoyl-CoA; Glycerol 3-phosphate; Hydrogen Ion; LPA(22:0/0:0); Lauroyl-CoA; NAD; NADH; PA(22:0/12:0); Pentadecanoyl-CoA; Phosphate; TG(22:0/12:0/15:0); Water

## References
PMID 8944226